One subsystem of 1193534.0 (lanl/friendlyNets), a genome-scale metabolic model of uncultured Flavonifractor sp.: 3 reactions and 3 genes.
The model file names no subsystems; reactions are grouped by the subsystem or pathway that their identifiers have in BiGG, VMH, KEGG or MetaCyc, so a group may be only a fragment of its pathway.

1. UDP-N-acetylmuramate:L-alanine ligase (ADP-forming), EC 6.3.2.8
   UDP-MurNAc + ATP + L-Alanine => UDP-N-acetylmuramoyl-L-alanine + ADP + Phosphate + H+  (cytosol)
   Genes: SCJ80162.1

2. UDP-N-acetylmuramoyl-L-alanine:D-glutamate ligase(ADP-forming), EC 6.3.2.9
   D-Glutamate + ATP + UDP-N-acetylmuramoyl-L-alanine => ADP + Phosphate + H+ + UDP-N-acetylmuramoyl-L-alanyl-D-glutamate  (cytosol)
   Genes: SCI84972.1

3. glutamate racemase, EC 5.1.1.3
   L-Glutamate <=> D-Glutamate  (cytosol)
   Genes: SCJ52961.1

Subsystem: D-Glutamine and D-glutamate metabolism